One subsystem of AGORA2 Escherichia coli 7 1982, a genome-scale metabolic model of Escherichia coli 7 1982, version 2.01: 3 reactions and 2 genes.

1. 3-Hydroxy-OPC4-CoA :NAD+ Oxidoreductase
   3-Hydroxy-OPC4-CoA + NAD+ <-> 3-Oxo-OPC4-CoA + H+ + NADH  (cytosol)
   Genes: BC83_RS02340 or BC83_RS09040

2. 3-Hydroxy-OPC6-CoA:NAD+ Oxidoreductase
   3-Hydroxy-OPC6-CoA + NAD+ <-> 3-Oxo-OPC6-CoA + H+ + NADH  (cytosol)
   Genes: BC83_RS02340 or BC83_RS09040

3. 3-Hydroxy-OPC8-CoA:NAD+ Oxidoreductase
   3-Hydroxy-OPC8-CoA + NAD+ <-> 3-Oxo-OPC8-CoA + H+ + NADH  (cytosol)
   Genes: BC83_RS09040 or BC83_RS02340

Subsystem: Fatty acid biosynthesis